# Ribosome - Rickettsia rickettsii Arizona
KEGG pathway rra03010
Organism: Rickettsia rickettsii Arizona (Prokaryotes > Bacteria > Alphaproteobacteria > Rickettsia)
Genes are placed on KEGG's reference pathway by orthology. The organism may not use every step.
Class: Genetic Information Processing > Translation

[Genes]
RPO_r07652: 16S ribosomal RNA [K01977]
RPO_r07654: 23S ribosomal RNA [K01980]
RPO_r07650: 5S ribosomal RNA [K01985]
rpsA (RPO_04195): 30S ribosomal protein S1 [K02945]
rpsB (RPO_00665): 30S ribosomal protein S2 [K02967]
rpsC (RPO_05590): 30S ribosomal protein S3 [K02982]
rpsD (RPO_02640): 30S ribosomal protein S4 [K02986]
rpsE (RPO_05535): 30S ribosomal protein S5 [K02988]
rpsF (RPO_00390): 30S ribosomal protein S6 [K02990]
RPO_00990: 30S ribosomal protein S7 [K02992]
rpsH (RPO_05550): 30S ribosomal protein S8 [K02994]
rpsI (RPO_01785): 30S ribosomal protein S9 [K02996]
rpsJ (RPO_05625): 30S ribosomal protein S10 [K02946]
RPO_05505: 30S ribosomal protein S11 [K02948]
rpsL (RPO_00985): 30S ribosomal protein S12 [K02950]
rpsM (RPO_05510): 30S ribosomal protein S13 [K02952]
rpsN (RPO_05555): 30S ribosomal protein S14 [K02954]
rpsO (RPO_03750): 30S ribosomal protein S15 [K02956]
rpsP (RPO_07510): 30S ribosomal protein S16 [K02959]
rpsQ (RPO_05575): 30S ribosomal protein S17 [K02961]
rpsR (RPO_00395): 30S ribosomal protein S18 [K02963]
rpsS (RPO_05600): 30S ribosomal protein S19 [K02965]
rpsT (RPO_05490): 30S ribosomal protein S20 [K02968]
rpsU (RPO_05285): 30S ribosomal protein S21 [K02970]
rplA (RPO_01015): 50S ribosomal protein L1 [K02863]
rplB (RPO_05605): 50S ribosomal protein L2 [K02886]
rplC (RPO_05620): 50S ribosomal protein L3 [K02906]
rplD (RPO_05615): 50S ribosomal protein L4 [K02926]
rplE (RPO_05560): 50S ribosomal protein L5 [K02931]
rplF (RPO_05545): 50S ribosomal protein L6 [K02933]
rplI (RPO_00400): 50S ribosomal protein L9 [K02939]
rplJ (RPO_01020): 50S ribosomal protein L10 [K02864]
rplK (RPO_01010): 50S ribosomal protein L11 [K02867]
rplL (RPO_01025): 50S ribosomal protein L7/L12 [K02935]
rplM (RPO_01780): 50S ribosomal protein L13 [K02871]
rplN (RPO_05570): 50S ribosomal protein L14 [K02874]
rplO (RPO_05525): 50S ribosomal protein L15 [K02876]
rplP (RPO_05585): 50S ribosomal protein L16 [K02878]
rplQ (RPO_05495): 50S ribosomal protein L17 [K02879]
rplR (RPO_05540): 50S ribosomal protein L18 [K02881]
rplS (RPO_00875): 50S ribosomal protein L19 [K02884]
rplT (RPO_05210): 50S ribosomal protein L20 [K02887]
rplU (RPO_06445): 50S ribosomal protein L21 [K02888]
rplV (RPO_05595): 50S ribosomal protein L22 [K02890]
rplW (RPO_05610): 50S ribosomal protein L23 [K02892]
rplX (RPO_05565): 50S ribosomal protein L24 [K02895]
RPO_05195: 50S ribosomal protein L25/general stress protein Ctc [K02897]
rpmA (RPO_06450): 50S ribosomal protein L27 [K02899]
rpmB (RPO_00785): 50S ribosomal protein L28 [K02902]
RPO_05580: 50S ribosomal protein L29 [K02904]
rpmD (RPO_05530): 50S ribosomal protein L30 [K02907]
RPO_00790: 50S ribosomal protein L31 [K02909]
rpmF (RPO_06625): 50S ribosomal protein L32 [K02911]
rpmG (RPO_07515): 50S ribosomal protein L33 [K02913]
rpmH (RPO_05215): 50S ribosomal protein L34 [K02914]
rpmI (RPO_05205): 50S ribosomal protein L35 [K02916]
rpmJ (RPO_04380): 50S ribosomal protein L36 [K02919]
